D-Alanine metabolism in Chlorobaculum parvum (strain NCIB 8327)
Subsystem of Path2Models BMID000000141912, a genome-scale metabolic model of Chlorobaculum parvum (strain NCIB 8327). It holds 2 reactions and 4 genes.
The model assigns no subsystems; reactions are grouped by the KEGG pathway of their KEGG reaction, so a group may be only a fragment of its pathway. Arrows are two-way because the pipeline did not curate directions.

1. D-alanine:D-alanine ligase (ADP-forming), EC 6.3.2.4
   H(+) + D-alanyl-D-alanine + ADP + phosphate <-> 2 D-alanine zwitterion + ATP  (intracellular)
   Genes: Cpar_0811 or MetaCyc_GH95_841_MONOMER

2. alanine racemase, EC 5.1.1.1
   D-alanine zwitterion <-> L-alanine zwitterion  (intracellular)
   Genes: Cpar_0286 or MetaCyc_GH95_300_MONOMER